Xenobiotics metabolism in Escherichia coli KTE53
Subsystem of AGORA2 Escherichia coli KTE53, a genome-scale metabolic model of Escherichia coli KTE53, version 2.01. It holds 34 reactions and 41 genes.

1. 2-Aryl-2-methylmalonate carboxy-lyase (AMMCL)
   2-Aryl-2-methylmalonate + proton <=> 2-Arylpropionate + Carbon dioxide  (cytosol)
   Genes: WP_001283506.1 or A1SE_RS07890

2. alcophosphamide:NAD+ oxidoreductase (APOR)
   Aldophosphamide + proton + Nicotinamide adenine dinucleotide - reduced <=> Alcophosphamide + Nicotinamide adenine dinucleotide  (cytosol)
   Genes: WP_000737369.1 or A1SE_RS18905 or A1SE_RS13535 or WP_000234746.1 or A1SE_RS20145 or A1SE_RS17490 or WP_001528388.1 or A1SE_RS12645 or A1SE_RS22510 or A1SE_RS01030

3. 2-carboxybenzaldehyde dehydrogenase (CBZALDDH)
   Water + Nicotinamide adenine dinucleotide + o-Formylbenzoic acid <=> 2 proton + Nicotinamide adenine dinucleotide - reduced + Phthalate  (cytosol)
   Genes: A1SE_RS01825 or WP_001289179.1 or WP_000799949.1

4. Cyclohexylamine:oxygen oxidoreductase (deaminating) (CHAOR)
   Cyclohexylamine + Water + O2 => Cyclohexanone + Hydrogen peroxide + Ammonium  (cytosol)
   Genes: WP_001094473.1 or A1SE_RS06765

5. cis-3-Chloro-2-propene-1-ol:NAD+ oxidoreductase (CLPOR)
   cis-3-Chloro-2-propene-1-ol + Nicotinamide adenine dinucleotide <=> cis-3-Chloroallyl aldehyde + proton + Nicotinamide adenine dinucleotide - reduced  (cytosol)
   Genes: A1SE_RS20145 or WP_000234746.1 or A1SE_RS01030 or A1SE_RS22510 or A1SE_RS17490 or WP_001528388.1 or A1SE_RS12645 or WP_000737369.1 or A1SE_RS13535 or A1SE_RS18905

6. Cephalosporin-C acetylhdrolase (CSPRNAH)
   Cephalosporin C + Water <=> Acetate + Deacetylcephalosporin C + proton  (cytosol)
   Genes: WP_001298606.1

7. Malonyl-CoA:3,4-dichloroaniline N-malonyltransferase (DCAMT)
   3,4-Dichloroaniline + Malonyl-CoA <=> N-(3,4-Dichlorophenyl)-malonamate + Coenzyme A  (cytosol)
   Genes: WP_000187876.1 or A1SE_RS12715

8. Dichloromethane chloride-lyase (chloride-hydrolysing) (DCMTHCL)
   Dichloromethane + Water <=> 2 Hydrochloric Acid + formaldehyde  (cytosol)
   Genes: A1SE_RS03690 or A1SE_RS20610 or WP_000281692.1

9. formaldehyde:NAD+ oxidoreductase (mycothiol-formylating) (FALDOR)
   formaldehyde + Mycothiol + Nicotinamide adenine dinucleotide <=> proton + Nicotinamide adenine dinucleotide - reduced + S-Formylmycothiol  (cytosol)
   Genes: A1SE_RS01825 or WP_001289179.1 or WP_000799949.1

10. 5,6-dihydro-5-fluorouracil amidohydrolase (DHFUAH)
   5,6-Dihydro-5-fluorouracil + Water <=> alpha-Fluoro-beta-ureidopropionic acid + proton  (cytosol)
   Genes: A1SE_RS09935 or A1SE_RS23095

11. 5-deoxy-5-fluorocytidine aminohydrolase (DOFCAH)
   5-Deoxy-5-fluorocytidine + Water + proton <=> 5-Deoxy-5-fluorouridine + Ammonium  (cytosol)
   Genes: A1SE_RS18040

12. N-Formimino-L-aspartate iminohydrolase (FASPIH)
   Water + N-Formimino-L-aspartate <=> N-Formyl-L-aspartate + Ammonium  (cytosol)
   Genes: A1SE_RS18105

13. ATP:5-fluorodeoxyuridine 5-phosphotransferase (FDOUPT)
   5-Fluorodeoxyuridine + ATP <=> 5-Fluorodeoxyuridine monophosphate + ADP  (cytosol)
   Genes: WP_001173653.1

14. ATP:5-fluorouridine 5-phosphotransferase (FUDNPT)
   5-Fluorouridine + ATP <=> 5-Fluorouridine monophosphate + ADP  (cytosol)
   Genes: A1SE_RS05850 or WP_000808349.1

15. 5-fluorouridine monophosphate:diphosphate phospho-alpha-D-ribosyl-transferase (FUMNPRT)
   5-Fluorouracil + proton + 5-Phospho-alpha-D-ribose 1-diphosphate <=> 5-Fluorouridine monophosphate + Diphosphate  (cytosol)
   Genes: WP_000334221.1 or A1SE_RS08135

16. ATP:guanidinoethyyl-methyl-phosphate phosphotransferase (GEMPPT)
   ATP + Guanidinoethyl methyl phosphate <=> ADP + proton + N-Phosphoguanidinoethyl methyl phosphate  (cytosol)
   Genes: A1SE_RS07375 or WP_001296288.1

17. 4-Hydroxybenzoylformate carboxy-lyase (HBZLFCL)
   4-Hydroxybenzoylformate + proton <=> 4-Hydroxybenzaldehyde (iJN746) + Carbon dioxide  (cytosol)
   Genes: A1SE_RS0125095

18. Trichloroethanol:NAD+ Oxidoreductase (HMR_7038), EC 1.1.1.1
   Chloral Hydrate + proton + Nicotinamide adenine dinucleotide - reduced => Trichloroethanol + Water + Nicotinamide adenine dinucleotide  (cytosol)
   Genes: A1SE_RS13535 or A1SE_RS18905 or WP_000737369.1 or A1SE_RS01030 or A1SE_RS22510 or WP_001528388.1 or A1SE_RS17490 or A1SE_RS12645 or A1SE_RS20145 or WP_000234746.1

19. 4-Hydroxymethylsalicylaldehyde: NAD+ Oxidoreductase (HMSALDOR)
   2-Hydroxy-4-hydroxymethyl-benzaldehyde + Water + Nicotinamide adenine dinucleotide <=> 4-Hydroxymethylsalicylate + 2 proton + Nicotinamide adenine dinucleotide - reduced  (cytosol)
   Genes: WP_001289179.1 or A1SE_RS01825 or WP_000799949.1

20. 1-Hydroxy-2-naphthaldehyde: NAD+ Oxidoreductase (HNALDOR)
   1-Hydroxy-2-naphthaldehyde + Water + Nicotinamide adenine dinucleotide <=> 1-Hydroxy-2-naphthoate + 2 proton + Nicotinamide adenine dinucleotide - reduced  (cytosol)
   Genes: WP_000799949.1 or WP_001289179.1 or A1SE_RS01825

21. 2-hydroxy-6-oxocyclohexane-1-carbonyl-CoA hydrolase (decyclizing) (HOCHCCOAH)
   6-Oxo-2-hydroxycyclohexane-1-carboxyl-CoA + Water <=> 3-Hydroxypimelyl-CoA + proton  (cytosol)
   Genes: A1SE_RS18830 or A1SE_RS08890

22. 4-hydroxy-5-phenyltetrahydro-1,3-oxazin-2-one:NAD+ oxidoreductase (HPTHOOR)
   4-Hydroxy-5-phenyltetrahydro-1,3-oxazin-2-one + Nicotinamide adenine dinucleotide <=> 5-Phenyl-1,3-oxazinane-2,4-dione + proton + Nicotinamide adenine dinucleotide - reduced  (cytosol)
   Genes: WP_000737369.1 or A1SE_RS18905 or A1SE_RS13535 or A1SE_RS20145 or WP_000234746.1 or A1SE_RS22510 or WP_001528388.1 or A1SE_RS17490 or A1SE_RS12645 or A1SE_RS01030

23. 3-Isopropylbut-3-enoyl-CoA thioesterase (IPBET)
   3-Isopropylbut-3-enoyl-CoA + Water <=> 3-Isopropylbut-3-enoic acid + Coenzyme A + 2 proton  (cytosol)
   Genes: A1SE_RS08890 or A1SE_RS18830

24. 2-Ketocyclohexane-1-carboxyl-CoA Hydrolase (KCHCCOAH)
   2-Oxocyclohexane-1-carbonyl-CoA + Water <=> 2 proton + Pimeloyl-CoA  (cytosol)
   Genes: A1SE_RS18830 or A1SE_RS08890

25. ATP:5-methyldeoxycytidine-5-phosphate phosphotransferase (MDOCPPT)
   ATP + Deoxy-5-methylcytidylate <=> 5-Methyldeoxycytidine diphosphate + ADP  (cytosol)
   Genes: WP_001555290.1

26. 3-Methylsalicylaldehyde: NAD+ Oxidoreductase (MSALDOR)
   Water + 2-Hydroxy-3-methylbenzaldehyde + Nicotinamide adenine dinucleotide <=> 3-Methylsalicylate + 2 proton + Nicotinamide adenine dinucleotide - reduced  (cytosol)
   Genes: WP_000799949.1 or A1SE_RS01825 or WP_001289179.1

27. 1-Naphthaldehyde: NAD+ Oxidoreductase (NPTHALDOR)
   1-Naphthaldehyde + Water + Nicotinamide adenine dinucleotide <=> alpha-Naphthoic acid + 2 proton + Nicotinamide adenine dinucleotide - reduced  (cytosol)
   Genes: WP_000799949.1 or WP_001289179.1 or A1SE_RS01825

28. 2-Naphthaldehyde: NAD+ Oxidoreductase (NPTHLTOR)
   2-Naphthaldehyde + Water + Nicotinamide adenine dinucleotide <=> beta-Naphthoic acid + 2 proton + Nicotinamide adenine dinucleotide - reduced  (cytosol)
   Genes: WP_000799949.1 or WP_001289179.1 or A1SE_RS01825

29. Penicillin hydrolase (PCNH)
   Water + Penicillin <=> proton + Penicilloic acid  (cytosol)
   Genes: A1SE_RS09935 or A1SE_RS23095

30. Penicillin G Hydrolase (PNCLNH)
   Water + Penicillin G => Benzylpenicilloic acid + proton  (cytosol)
   Genes: A1SE_RS23095 or A1SE_RS09935

31. 2-phenyl-1,3-propanediol monocarbamate:NAD+ oxidoreductase (PPDMCOR)
   2-Phenyl-1,3-propanediol monocarbamate + Nicotinamide adenine dinucleotide <=> 3-Carbamoyl-2-phenylpropionaldehyde + proton + Nicotinamide adenine dinucleotide - reduced  (cytosol)
   Genes: A1SE_RS01030 or A1SE_RS22510 or WP_001528388.1 or A1SE_RS17490 or A1SE_RS12645 or A1SE_RS20145 or WP_000234746.1 or A1SE_RS13535 or A1SE_RS18905 or WP_000737369.1

32. trans-3-Chloro-2-propene-1-ol:NAD+ oxidoreductase (TCLPOR)
   Nicotinamide adenine dinucleotide + trans-3-Chloro-2-propene-1-ol <=> proton + Nicotinamide adenine dinucleotide - reduced + trans-3-Chloroallyl aldehyde  (cytosol)
   Genes: A1SE_RS22510 or A1SE_RS12645 or A1SE_RS17490 or WP_001528388.1 or A1SE_RS01030 or A1SE_RS20145 or WP_000234746.1 or A1SE_RS18905 or A1SE_RS13535 or WP_000737369.1

33. 6-thioinosine 5-monophosphate:NAD+ oxidoreductase (TIMNPOR)
   6-Thioinosine 5-monophosphate + Water + Nicotinamide adenine dinucleotide <=> 6-Thioxanthine 5-monophosphate + proton + Nicotinamide adenine dinucleotide - reduced  (cytosol)
   Genes: WP_001296289.1

34. ATP:viomycin O-phosphotransferase (VMCNPT)
   ATP + Viomycin <=> ADP + proton + O-Phosphoviomycin  (cytosol)
   Genes: WP_000002907.1 or A1SE_RS23750